Biosynthesis of various plant secondary metabolites - Pontibacillus sp. ALD_SL1
KEGG pathway pona00999
Organism: Pontibacillus sp. ALD_SL1 (Prokaryotes > Bacteria > Bacilli > Pontibacillus)
Genes are placed on KEGG's reference pathway by orthology. The organism may not use every step.
Only part of this genome's gene assignments is listed here.
Class: Metabolism > Biosynthesis of other secondary metabolites

[Reactions]
- cis-beta-D-Glucosyl-2-hydroxycinnamate => cis-2-Hydroxycinnamate. cis-beta-D-Glucosyl-2-hydroxycinnamate + H2O <=> cis-2-Hydroxycinnamate + D-Glucose (R04998, EC 3.2.1.21). Catalysed by beta-glucosidase: IMZ31_06385.
- 3-Dehydroshikimate => 3,5-Dehydroshikimate. 3-Dehydroshikimate + NADP+ <=> 3,5-Dehydroshikimate + NADPH + H+ (R12885, EC 1.1.1.25). Catalysed by shikimate dehydrogenase: aroE (IMZ31_13175).
